# Nitrogen cycle - Escherichia coli UMNK88 (ETEC, porcine)
KEGG pathway eun01310
Organism: Escherichia coli UMNK88 (ETEC, porcine) (Prokaryotes > Bacteria > Enterobacteria > Escherichia)
Derived from the reference map by orthology, which does not show that the pathway is active here.
Class: Pathway map

This map is essentially the same as map00910 Nitrogen metabolism, but an emphasis here is how chemical compounds are transformed as a biogeochemical cycle and how different microorganisms are involved in specific transformation processes represented by KEGG module M numbers. They include: nitrogen fixation of converting atmospheric nitrogen to ammonia by diazotrophs, such as Rhizobium and Klebsiella, nitrification or oxidation of ammonia to nitrite and nitrate by denitrifying bacteria, such as Nitrosospira, denitrification or reduction of nitrate ultimately to molecular nitrogen by denitrifying bacteria, such as Pseudomonas, dissimilatory nitrate reduction from nitrate to ammonia by many bacteria including Enterobacteria, and annamox or anaerobic ammonium oxidation for conversion of nitrite and ammonium ion directly to molecular nitrogen by certain Planctomycetota. In the nitrogen cycle, eukaryotes are involved only in the energy-consuming assimilatory nitrate reduction. More details of organism groups responsible for each transformation step can be viewed from Taxonomy mapping.

## Dissimilatory nitrate reduction, nitrate => ammonia (module M00530, complete in this genome)
1) Nitrate => Nitrite. Nitrite + Acceptor + H2O <=> Nitrate + Reduced acceptor (R00798, EC 1.7.99.-). Catalysed by nitrate reductase / nitrite oxidoreductase, alpha subunit: UMNK88_1544, UMNK88_1872; nitrate reductase / nitrite oxidoreductase, beta subunit: narH (UMNK88_1545), narH (UMNK88_1871); nitrate reductase gamma subunit: narI (UMNK88_1547), narI (UMNK88_1869); nitrate reductase (cytochrome): napA (UMNK88_2753); nitrate reductase (cytochrome), electron transfer subunit: UMNK88_2750. Alternatively: Nitrate + Hydroquinone <=> Nitrite + Quinone + H2O (R09497, EC 1.7.5.1). Catalysed by nitrate reductase / nitrite oxidoreductase, alpha subunit: UMNK88_1544, UMNK88_1872; nitrate reductase / nitrite oxidoreductase, beta subunit: narH; nitrate reductase gamma subunit: narI. Alternatively: 2 Ferrocytochrome + Nitrate <=> 2 Ferricytochrome + Nitrite + H2O (R03071, EC 1.9.6.1). Catalysed by nitrate reductase (cytochrome): napA.
2) Nitrite => Ammonia. Ammonia + 3 NAD+ + 2 H2O <=> Nitrite + 3 NADH + 3 H+ (R00787, EC 1.7.1.15). Catalysed by nitrite reductase (NADH) large subunit: nirB (UMNK88_4131); nitrite reductase (NADH) small subunit: nirD (UMNK88_4132). Alternatively: Ammonia + 2 H2O + 6 Ferricytochrome c <=> Nitrite + 6 Ferrocytochrome c + 6 H+ (R05712, EC 1.7.2.2). Catalysed by nitrite reductase (cytochrome c-552): UMNK88_4931.

## Modules complete in this genome
  Dissimilatory nitrate reduction, nitrate => ammonia (M00530)
